Tryptophan metabolism in an organism or community that the file does not name
Subsystem of 1496.3126.PATRIC.KEGGprot.bhi (csbl/cdifficile_diet_interactions), a genome-scale metabolic model of an organism or community that the file does not name. It holds 9 reactions and 9 genes.
The model file names no subsystems; reactions are grouped by the subsystem or pathway that their identifiers have in BiGG, VMH, KEGG or MetaCyc, so a group may be only a fragment of its pathway.
Identifiers like sufl:FIL70_14010 are KEGG genes, often of other species, which seem to stand in for this genome's matching genes.

1. 2-Aminomuconate Aminohydrolase (rxn02743_c), EC 3.5.99.5
   o-Aminomuconate + H2O → 4-Oxalocrotonate + NH3  (cytosol)
   Genes: sufl:FIL70_14010 or mau:Micau_4936

2. 3-Indoleacetonitrile aminohydrolase (rxn38356_c), EC 3.5.5.1
   3-Indoleacetonitrile + 2 H2O ⇌ Indoleacetate + NH3  (cytosol)
   Genes: lrs:PX52LOC_04805 or cdc:CD196_2686

3. Indole-3-acetaldehyde:NAD+ oxidoreductase (rxn31901_c), EC 1.2.1.3
   Indoleacetaldehyde + H2O + NAD ⇌ NADH + 2 H+ + Indoleacetate  (cytosol)
   Genes: cdc:CD196_2070

4. Arylformamidase (rxn34212_c), EC 3.5.1.9
   N-Formylkynurenine + H2O ⇌ L-Kynurenine + Formate + H+  (cytosol)
   Genes: pdc:CDIF630_02175

5. Aryl-formylamine amidohydrolase (rxn03362_c), EC 3.5.1.9
   5-Hydroxy-N-formylkynurenine + H2O ⇌ 5-Hydroxykynurenine + Formate + H+  (cytosol)
   Genes: pdc:CDIF630_02175

6. N-Formylanthranilate amidohydrolase (rxn00729_c), EC 3.5.1.9
   Formylanthranilate + H2O ⇌ Formate + H+ + Anthranilate  (cytosol)
   Genes: pdc:CDIF630_02175

7. Indole Acetamide Hydrolase (rxn38702_c), EC 3.5.1.4
   Indole-3-acetamide + H2O → NH3 + Indoleacetate  (cytosol)
   Genes: fbt:D770_25305 or lagg:B0E33_10030

8. 5-Hydroxyindoleacetaldehyde:NAD+ oxidoreductase (rxn33432_c), EC 1.2.1.3
   5-Hydroxyindoleacetaldehyde + H2O + NAD ⇌ 5-Hydroxyindoleacetate + NADH + 2 H+  (cytosol)
   Genes: cdc:CD196_2070

9. Hydorogen-peroxide:hydrogen-peroxide oxidoreductase (rxn11962_c), EC 1.11.1.21, 1.11.1.6
   2 3-Hydroxyanthranilate + 4 O2 → 2 O2- + Cinnavalininate + 2 H2O2 + 2 H+  (cytosol)
   Genes: rsa:RSal33209_0845

Genes: sufl:FIL70_14010, mau:Micau_4936, lrs:PX52LOC_04805, cdc:CD196_2686, pdc:CDIF630_02175, fbt:D770_25305, lagg:B0E33_10030, cdc:CD196_2070, rsa:RSal33209_0845